Nucleotides and nucleic acids in an organism or community that the file does not name
Subsystem of SRR9274569.asm1 (Gibbons-Lab/2021_microbiome_course_data), a genome-scale metabolic model of an organism or community that the file does not name. It holds 3 reactions and 2 genes.
The model file names no subsystems; reactions are grouped by the subsystem or pathway that their identifiers have in BiGG, VMH, KEGG or MetaCyc, so a group may be only a fragment of its pathway.

1. Phosphoribosylformylglycinamidine synthase, EC 6.3.5.3
   ATP + N2-Formyl-N1-(5-phospho-D-ribosyl)glycinamide + L-Glutamine + H2O => ADP + 2-(Formamido)-N1-(5-phospho-D-ribosyl)acetamidine + L-Glutamate + 2 H+ + Phosphate  (cytosol)
   Genes: k141_39_543

2. Phosphoribosylaminoimidazole synthetase, EC 6.3.3.1
   ATP + 2-(Formamido)-N1-(5-phospho-D-ribosyl)acetamidine => ADP + 5-amino-1-(5-phospho-D-ribosyl)imidazole + H+ + Phosphate  (cytosol)
   Genes: k141_39_539

3. Uricase, EC 1.7.3.3
   2 H2O + O2 + Urate => Allantoin + CO2 + Hydrogen peroxide  (cytosol)